Riboflavin metabolism - Pseudoalteromonas sp. JSTW
KEGG pathway psjs00740
Organism: Pseudoalteromonas sp. JSTW (Prokaryotes > Bacteria > other Gammaproteobacteria > Pseudoalteromonas)
Genes are placed on KEGG's reference pathway by orthology. The organism may not use every step.
Only part of this genome's gene assignments is listed here.
Class: Metabolism > Metabolism of cofactors and vitamins

Reactions
* 2,5-Diamino-6-(5-phospho-D-ribosylamino)pyrimidin-4(3H)-one => 5-Amino-6-(5'-phosphoribosylamino)uracil. 2,5-Diamino-6-(5-phospho-D-ribosylamino)pyrimidin-4(3H)-one + H2O <=> 5-Amino-6-(5'-phosphoribosylamino)uracil + Ammonia (R03459, EC 3.5.4.26). Catalysed by diaminohydroxyphosphoribosylaminopyrimidine deaminase / 5-amino-6-(5-phosphoribosylamino)uracil reductase: ribD (GZH31_12510).
* 5-Amino-6-(5'-phosphoribosylamino)uracil => 5-Amino-6-(5'-phospho-D-ribitylamino)uracil. 5-Amino-6-(5'-phospho-D-ribitylamino)uracil + NADP+ <=> 5-Amino-6-(5'-phosphoribosylamino)uracil + NADPH + H+ (R03458, EC 1.1.1.193). Catalysed by diaminohydroxyphosphoribosylaminopyrimidine deaminase / 5-amino-6-(5-phosphoribosylamino)uracil reductase: ribD.
* 5-Amino-6-(1-D-ribitylamino)uracil + L-3,4-Dihydroxybutan-2-one 4-phosphate => 6,7-Dimethyl-8-(D-ribityl)lumazine. 5-Amino-6-(1-D-ribitylamino)uracil + L-3,4-Dihydroxybutan-2-one 4-phosphate <=> 6,7-Dimethyl-8-(D-ribityl)lumazine + 2 H2O + Orthophosphate (R04457, EC 2.5.1.78). Catalysed by 6,7-dimethyl-8-ribityllumazine synthase: ribE (GZH31_12495).
* Riboflavin => Reduced riboflavin. Reduced riboflavin + NADP+ <=> Riboflavin + NADPH + H+ (R05707, EC 1.5.1.41). Catalysed by NAD(P)H-flavin reductase: fre (GZH31_00620).
* FMN => Reduced FMN. Reduced FMN + NAD+ <=> FMN + NADH + H+ (R05705, EC 1.5.1.41). Catalysed by NAD(P)H-flavin reductase: fre.
* Riboflavin => Reduced riboflavin. Reduced riboflavin + NAD+ <=> Riboflavin + NADH + H+ (R09750, EC 1.5.1.41). Catalysed by NAD(P)H-flavin reductase: fre.

Modules complete in this genome
* Riboflavin biosynthesis, plants and bacteria, GTP => riboflavin/FMN/FAD (M00125)
